Pentose phosphate pathway - Rhodococcus sp. M8-33
KEGG pathway rhoq00030
Organism: Rhodococcus sp. M8-33 (Prokaryotes > Bacteria > Actinomycetota > Rhodococcus)
Projected from a reference pathway through KEGG orthologs, so not all of it need apply to this organism.
Only part of this genome's gene assignments is listed here.
Class: Metabolism > Carbohydrate metabolism

Pentose phosphate pathway, oxidative phase, glucose-6P => ribulose-5P (module M00006, complete in this genome):
1. beta-D-Glucose 6-phosphate => D-Glucono-1,5-lactone 6-phosphate. beta-D-Glucose 6-phosphate + NADP+ <=> D-Glucono-1,5-lactone 6-phosphate + NADPH + H+ (R02736, EC 1.1.1.363, 1.1.1.49). Catalysed by glucose-6-phosphate 1-dehydrogenase: zwf (QWW98_02970), zwf (QWW98_15865). Alternatively: beta-D-Glucose 6-phosphate + NAD+ <=> D-Glucono-1,5-lactone 6-phosphate + NADH + H+ (R10907, EC 1.1.1.363). Catalysed by glucose-6-phosphate 1-dehydrogenase: zwf.
2. D-Glucono-1,5-lactone 6-phosphate => 6-Phospho-D-gluconate. D-Glucono-1,5-lactone 6-phosphate + H2O <=> 6-Phospho-D-gluconate (R02035, EC 3.1.1.31). Catalysed by 6-phosphogluconolactonase: pgl (QWW98_02960).
3. 6-Phospho-D-gluconate => D-Ribulose 5-phosphate. 6-Phospho-D-gluconate + NADP+ <=> D-Ribulose 5-phosphate + CO2 + NADPH + H+ (R01528, EC 1.1.1.44). Catalysed by 6-phosphogluconate dehydrogenase: gndA (QWW98_03715). Alternatively: 6-Phospho-D-gluconate + NAD+ <=> D-Ribulose 5-phosphate + CO2 + NADH + H+ (R10221, EC 1.1.1.343). Catalysed by 6-phosphogluconate dehydrogenase: gndA.

Entner-Doudoroff pathway, glucose-6P => glyceraldehyde-3P + pyruvate (module M00008, complete in this genome):
1. beta-D-Glucose 6-phosphate => D-Glucono-1,5-lactone 6-phosphate. Reaction R02736 (zwf), as in step 1 of module M00006.
2. D-Glucono-1,5-lactone 6-phosphate => 6-Phospho-D-gluconate. Reaction R02035 (pgl), as in step 2 of module M00006.
3. 6-Phospho-D-gluconate => 2-Dehydro-3-deoxy-6-phospho-D-gluconate. 6-Phospho-D-gluconate <=> 2-Dehydro-3-deoxy-6-phospho-D-gluconate + H2O (R02036, EC 4.2.1.12). Catalysed by phosphogluconate dehydratase: edd (QWW98_15870).
4. 2-Dehydro-3-deoxy-6-phospho-D-gluconate <=> D-Glyceraldehyde 3-phosphate + Pyruvate (R05605, EC 4.1.2.14). Catalysed by 2-dehydro-3-deoxyphosphogluconate aldolase / (4S)-4-hydroxy-2-oxoglutarate aldolase: eda (QWW98_15875).

Pentose phosphate pathway (Pentose phosphate cycle) (module M00004, partly present):
1. beta-D-Glucose 6-phosphate => D-Glucono-1,5-lactone 6-phosphate. Reaction R02736 (zwf), as in step 1 of module M00006. Alternatively: Reaction R10907 (zwf), as in step 1 of module M00006.
2. D-Glucono-1,5-lactone 6-phosphate => 6-Phospho-D-gluconate. Reaction R02035 (pgl), as in step 2 of module M00006.
3. 6-Phospho-D-gluconate => D-Ribulose 5-phosphate. Reaction R01528 (gndA), as in step 3 of module M00006. Alternatively: Reaction R10221 (gndA), as in step 3 of module M00006.
4. D-Ribulose 5-phosphate <=> D-Xylulose 5-phosphate (R01529, EC 5.1.3.1). Catalysed by ribulose-phosphate 3-epimerase: rpe (QWW98_02860), rpe (QWW98_24165).
5. From the product of step 3: D-Ribulose 5-phosphate <=> D-Ribose 5-phosphate. Reaction R01056.
6. D-Ribose 5-phosphate + D-Xylulose 5-phosphate <=> Sedoheptulose 7-phosphate + D-Glyceraldehyde 3-phosphate. Reaction R01641.
7. Sedoheptulose 7-phosphate + D-Glyceraldehyde 3-phosphate <=> D-Erythrose 4-phosphate + D-Fructose 6-phosphate (R08575, EC 2.2.1.2). Catalysed by transaldolase: tal (QWW98_02975).
8. D-Erythrose 4-phosphate + D-Xylulose 5-phosphate <=> D-Fructose 6-phosphate + D-Glyceraldehyde 3-phosphate. Reaction R01067.
9. D-Fructose 6-phosphate <=> alpha-D-Glucose 6-phosphate. alpha-D-Glucose 6-phosphate <=> D-Fructose 6-phosphate (R13199, EC 5.3.1.9). Catalysed by glucose-6-phosphate isomerase: pgi (QWW98_15025), pgi (QWW98_24340).
10. alpha-D-Glucose 6-phosphate <=> beta-D-Glucose 6-phosphate (R02739, EC 5.3.1.9). Catalysed by glucose-6-phosphate isomerase: pgi.

Further reactions:
D-Fructose 1,6-bisphosphate <=> D-Glyceraldehyde 3-phosphate. D-Fructose 1,6-bisphosphate <=> Glycerone phosphate + D-Glyceraldehyde 3-phosphate (R01068, EC 4.1.2.13). Catalysed by fructose-bisphosphate aldolase, class II: fbaA (QWW98_10295).
D-Fructose 1,6-bisphosphate => D-Fructose 6-phosphate. D-Fructose 1,6-bisphosphate + H2O <=> D-Fructose 6-phosphate + Orthophosphate (R00762, EC 3.1.3.11). Catalysed by fructose-1,6-bisphosphatase II: glpX (QWW98_25720).
alpha-D-Glucose 6-phosphate <=> beta-D-Fructose 6-phosphate (R02740, EC 5.3.1.9). Catalysed by glucose-6-phosphate isomerase: pgi.
alpha-D-Ribose 1-phosphate <=> D-Ribose 5-phosphate (R01057, EC 5.4.2.2). Catalysed by phosphoglucomutase: pgm (QWW98_06525).
2-Deoxy-D-ribose 5-phosphate <=> D-Glyceraldehyde 3-phosphate. 2-Deoxy-D-ribose 5-phosphate <=> D-Glyceraldehyde 3-phosphate + Acetaldehyde (R01066, EC 4.1.2.4). Catalysed by deoxyribose-phosphate aldolase: deoC (QWW98_09290).

Modules complete in this genome:
Pentose phosphate pathway, oxidative phase, glucose-6P => ribulose-5P (M00006)
Pentose phosphate pathway, non-oxidative phase, fructose-6P => ribose-5P (M00007)
Entner-Doudoroff pathway, glucose-6P => glyceraldehyde-3P + pyruvate (M00008)
